Selenium Metabolism (SMP0464350)

Organism: Alistipes putredinis DSM 17216
Category: Metabolite Pathway / Metabolic
Propagated by homology from SMP0001908

Summary:
The selenium metabolism begins with the introduction of selenate and selenite to the cytosol through a sulphate permease system. Once in the cell, selenate can be reduced to selenite through nitrate reductases A and Z. Selenite then interacts with glutathione and 2 hydrogen ions resulting in the release of 2 water molecules, a hydroxide molecule, a glutathione disulfide and a selenodiglutathione. The latter compound then reacts with NADPH+H resulting in the release of a NADP, a glutathione and a glutathioselenol. Glutathiolselenol can then be oxidize resulting in a a glutathiolselenol ion which can then interact with a water molecule resulting in a release of glutathion and selenium Glutathiolselenol can also react with NADPH and hydrogen ion resulting in a release of glutathione, NADP, a hydroxide molecule and a hydrogen selenide. This compound can react in a reversible reaction by being oxidized resulting in a hydrogen selenide ion . This compound can then be phosphorylated by interacting with an ATP and releasing a AMP, a phosphate and a selenophosphate.